SRR9275142.asm1 (Gibbons-Lab/2021_microbiome_course_data): Alanine, aspartate and glutamate metabolism
Organism: an organism or community that the file does not name
3 reactions and 2 genes.
The model file names no subsystems; reactions are grouped by the subsystem or pathway that their identifiers have in BiGG, VMH, KEGG or MetaCyc, so a group may be only a fragment of its pathway.

- 2-Oxoglutarate + Beta-Alanine <=> L-Glutamate + Malonate semialdehyde in the cytosol. 3-Aminopropanoate 2-oxoglutarate aminotransferase, encoded by k141_18_4.
- H+ + Malonate semialdehyde <=> Acetaldehyde + CO2 in the cytosol. MSADC, no gene assigned.
- L-Aspartate + H+ => L-Alanine + CO2 in the cytosol. Aspartate 4-decarboxylase (EC 4.1.1.12), encoded by k141_43_63.